One subsystem of Path2Models BMID000000141578, a genome-scale metabolic model of Anaeromyxobacter dehalogenans (strain 2CP-C): 22 reactions and 35 genes.
The model assigns no subsystems; reactions are grouped by the KEGG pathway of their KEGG reaction, so a group may be only a fragment of its pathway. Arrows are two-way because the pipeline did not curate directions.

- H(+) + L-glutamine zwitterion + ADP + phosphate <-> NH4(+) + ATP + L-glutamate in the intracellular. L-Glutamate:ammonia ligase (ADP-forming) (EC 6.3.1.2), encoded by Adeh_4252 or MetaCyc_GI2Z_4310_MONOMER.
- H(+) + 2-oxoglutarate + L-glutamine zwitterion + NADPH <-> NADP(+) + 2 L-glutamate in the intracellular. L-Glutamate:NADP+ oxidoreductase (transaminating) (EC 1.4.1.13), encoded by Adeh_0818 or Adeh_0533 or Adeh_1731 or Adeh_1766 or Adeh_2315 or Adeh_3019 or Adeh_2780 or Adeh_2789 or MetaCyc_GI2Z_2832_MONOMER.
- H(+) + NADH(2-) + 2-oxoglutarate + L-glutamine zwitterion <-> NAD(+) + 2 L-glutamate in the intracellular. L-glutamate:NAD+ oxidoreductase (transaminating) (EC 1.4.1.14), encoded by Adeh_0818 or Adeh_0533 or Adeh_1731 or Adeh_1766 or Adeh_2315 or Adeh_3019 or Adeh_2780 or Adeh_2789 or MetaCyc_GI2Z_2832_MONOMER or MetaCyc_GI2Z_824_MONOMER or MetaCyc_GI2Z_825_MONOMER.
- H2O + NAD(+) + L-glutamate <-> H(+) + NADH(2-) + NH4(+) + 2-oxoglutarate in the intracellular. L-glutamate:NAD+ oxidoreductase (deaminating) (EC 1.4.1.2, 1.4.1.3, 1.4.1.4), encoded by Adeh_1766 or Adeh_3019 or Adeh_0533 or Adeh_0818 or Adeh_1731 or Adeh_2315 or MetaCyc_GI2Z_602_MONOMER.
- H2O + NADP(+) + L-glutamate <-> H(+) + NH4(+) + 2-oxoglutarate + NADPH in the intracellular. L-Glutamate:NADP+ oxidoreductase (deaminating) (EC 1.4.1.13, 1.4.1.2, 1.4.1.3, 1.4.1.4), encoded by Adeh_1766 or Adeh_3019 or Adeh_0533 or Adeh_0818 or Adeh_1731 or Adeh_2315 or MetaCyc_GI2Z_2832_MONOMER or MetaCyc_GI2Z_1791_MONOMER or MetaCyc_GI2Z_3060_MONOMER.
- 2 H(+) + 2 reduced ferredoxin + 2-oxoglutarate + L-glutamine zwitterion <-> 2 oxidized ferredoxin + 2 L-glutamate in the intracellular. L-glutamate:ferredoxin oxidoreductase (transaminating) (EC 1.4.7.1), encoded by Adeh_0817 or MetaCyc_GI2Z_2832_MONOMER.
- nitrite + 2 oxidized ferredoxin + H2O <-> 2 reduced ferredoxin + nitrate in the intracellular. nitrite:ferredoxin oxidoreductase (EC 1.7.7.2), encoded by Adeh_0908 or Adeh_2170 or Adeh_2171 or Adeh_2172 or Adeh_2173.
- 7 H(+) + nitrite + 6 reduced ferredoxin <-> NH4(+) + 6 oxidized ferredoxin + 2 H2O in the intracellular. Ammonia:ferredoxin oxidoreductase (EC 1.7.7.1), encoded by Adeh_0910 or Adeh_1967 or Adeh_2902 or Adeh_2903.
- 6 H(+) + nitrite + 6 ferrocytochrome c <-> NH4(+) + 2 H2O + 6 ferricytochrome c in the intracellular. ammonia:ferricytochrome-c oxidoreductase (EC 1.7.2.2), encoded by Adeh_0910 or Adeh_2902 or Adeh_2903 or Adeh_1967.
- H2O + 2 ferricytochrome c + dinitrogen <-> 2 H(+) + 2 ferrocytochrome c + dinitrogen oxide in the intracellular. nitrogen:ferricytochrome-c oxidoreductase (N2O-forming) (EC 1.7.2.4), encoded by Adeh_2402.
- H2O + 2 ferricytochrome c + dinitrogen oxide <-> 2 H(+) + 2 nitric oxide + 2 ferrocytochrome c in the intracellular. nitrous-oxide:ferricytochrome-c oxidoreductase (EC 1.7.2.5), encoded by Adeh_1403 or Adeh_3178 or Adeh_3720.
- H2O + dinitrogen oxide + NAD(+) <-> H(+) + NADH(2-) + 2 nitric oxide in the intracellular. nitrous-oxide:NAD+ oxidoreductase (EC 1.7.1.14, 1.7.2.5, 1.7.99.7), encoded by Adeh_1403 or Adeh_3178 or Adeh_3720.
- 5 H(+) + 3 NADH(2-) + nitrite <-> NH4(+) + 2 H2O + 3 NAD(+) in the intracellular. NIRBD-RXN.c (EC 1.6.6.-, 1.7.1.4), encoded by Adeh_1967 or Adeh_0910 or Adeh_2902 or Adeh_2903.
- H(+) + NADH(2-) + nitrate <-> nitrite + H2O + NAD(+) in the intracellular. nitrite:NAD+ oxidoreductase (EC 1.17.3.2, 1.7.1.1, 1.7.1.2), encoded by Adeh_0908 or Adeh_2170 or Adeh_2171 or Adeh_2172 or Adeh_2173.
- nitrite + H2O + an oxidized electron acceptor <-> nitrate + AH2 in the intracellular. nitrite:acceptor oxidoreductase (EC 1.7.99.4), encoded by Adeh_0908 or Adeh_2170 or Adeh_2171 or Adeh_2172 or Adeh_2173 or MetaCyc_GI2Z_2200_MONOMER or MetaCyc_GI2Z_2202_MONOMER.
- H(+) + nitrate + NADPH <-> nitrite + H2O + NADP(+) in the intracellular. nitrite:NADP+ oxidoreductase (EC 1.7.1.1, 1.7.1.2, 1.7.1.3), encoded by Adeh_0908 or Adeh_2170 or Adeh_2171 or Adeh_2172 or Adeh_2173.
- 5 H(+) + nitrite + 3 NADPH <-> NH4(+) + 2 H2O + 3 NADP(+) in the intracellular. Nitrite reductase (NAD(P)H) (EC 1.7.1.4), encoded by Adeh_1967 or Adeh_0910 or Adeh_2902 or Adeh_2903.
- H2O + NADP(+) + dinitrogen oxide <-> H(+) + 2 nitric oxide + NADPH in the intracellular. nitrous-oxide:NADP+ oxidoreductase (EC 1.7.1.14, 1.7.2.5), encoded by Adeh_1403 or Adeh_3178 or Adeh_3720.
- dinitrogen oxide + dinitrogen <-> hydrogen azide + nitric oxide in the intracellular. R09808 (EC 1.7.1.14), encoded by Adeh_1403 or Adeh_3178 or Adeh_3720.
- H2O + dinitrogen oxide <-> NH4(+) + nitric oxide in the intracellular. R09809 (EC 1.7.1.14), encoded by Adeh_1403 or Adeh_3178 or Adeh_3720.
- 2 H2O + a nitrile <-> NH4(+) + fatty acid anion in the intracellular. Nitrile aminohydrolase (EC 3.5.5.1, 3.5.5.2, 3.5.5.5, 3.5.5.7), encoded by MetaCyc_GI2Z_3626_MONOMER.
- H(+) + bicarbonate <-> CO(2) + H2O in the intracellular. carbonate hydro-lyase (carbon-dioxide-forming) (EC 1.6.5.4, 4.2.1.1), encoded by Adeh_1125 or MetaCyc_GI2Z_1134_MONOMER.

Genes: Adeh_0818, Adeh_0533, Adeh_1731, Adeh_1766, Adeh_2315, Adeh_3019, Adeh_2780, Adeh_2789, MetaCyc_GI2Z_2832_MONOMER, MetaCyc_GI2Z_824_MONOMER, MetaCyc_GI2Z_825_MONOMER, MetaCyc_GI2Z_602_MONOMER, MetaCyc_GI2Z_1791_MONOMER, MetaCyc_GI2Z_3060_MONOMER, Adeh_4252, MetaCyc_GI2Z_4310_MONOMER, Adeh_0817, Adeh_0908, Adeh_2170, Adeh_2171, Adeh_2172, Adeh_2173, MetaCyc_GI2Z_2200_MONOMER, MetaCyc_GI2Z_2202_MONOMER, Adeh_0910, Adeh_2902, Adeh_2903, Adeh_1967, Adeh_2402, Adeh_1125, MetaCyc_GI2Z_1134_MONOMER, Adeh_1403, Adeh_3178, Adeh_3720, MetaCyc_GI2Z_3626_MONOMER

Subsystem: Nitrogen metabolism